gapseq_com (YunliEricHsieh/IMIC): tetrahydropteridine recycling
Organism: an organism or community that the file does not name
10 reactions and 25 genes.
The model file names no subsystems; reactions are grouped by the subsystem or pathway that their identifiers have in BiGG, VMH, KEGG or MetaCyc, so a group may be only a fragment of its pathway.

1. 5,6,7,8-tetrahydrobiopterin:NAD+ oxidoreductase (MNXR152292_c8)
   H+-c0 + NADH-c0 + Dihydrobiopterin-c0 -> Tetrahydrobiopterin-c0 + NAD-c0  (c 8)
   Genes: HLX50_05355 or HLX50_09775 or HLX50_10420 or HLX50_18945 or HLX50_19225

2. 5,6,7,8-tetrahydrobiopterin:NAD+ oxidoreductase (MNXR152292_c8_r)
   Tetrahydrobiopterin-c0 + NAD-c0 -> H+-c0 + NADH-c0 + Dihydrobiopterin-c0  (c 8)
   Genes: HLX50_01105

3. 5,6,7,8-tetrahydropteridine:NAD+ oxidoreductase (MNXR153353_c8_r)
   H+-c0 + NADH-c0 + Dihydropteridine-c0 -> Tetrahydropteridine-c0 + NAD-c0  (c 8)
   Genes: HLX50_01035 or HLX50_03260 or HLX50_03455 or HLX50_14990 or HLX50_20295 or HLX50_22670 or HLX50_10105

4. 5,6,7,8-tetrahydropteridine:NAD+ oxidoreductase (MNXR153353_c8)
   Tetrahydropteridine-c0 + NAD-c0 -> H+-c0 + NADH-c0 + Dihydropteridine-c0  (c 8)
   Genes: HLX50_01050 or HLX50_14025 or HLX50_21220

5. 5,6,7,8-tetrahydrobiopterin:NADP+ oxidoreductase (MNXR152294_c8)
   H+-c0 + Dihydrobiopterin-c0 + NADPH-c0 -> Tetrahydrobiopterin-c0 + NADP-c0  (c 8)
   Genes: HLX50_07235

6. 5,6,7,8-tetrahydrobiopterin:NADP+ oxidoreductase (MNXR152294_c8_r)
   Tetrahydrobiopterin-c0 + NADP-c0 -> H+-c0 + Dihydrobiopterin-c0 + NADPH-c0  (c 8)
   Genes: HLX50_01315 or HLX50_08790 or HLX50_21035

7. 5,6,7,8-tetrahydropteridine:NADP+ oxidoreductase (MNXR153351_c8_r)
   H+-c0 + Dihydropteridine-c0 + NADPH-c0 -> NADP-c0 + Tetrahydropteridine-c0  (c 8)
   Genes: HLX50_01035 or HLX50_03260 or HLX50_03455 or HLX50_14990 or HLX50_20295 or HLX50_22670 or HLX50_10105

8. 5,6,7,8-tetrahydropteridine:NADP+ oxidoreductase (MNXR153351_c8)
   NADP-c0 + Tetrahydropteridine-c0 -> H+-c0 + Dihydropteridine-c0 + NADPH-c0  (c 8)
   Genes: HLX50_01050 or HLX50_14025 or HLX50_16305 or HLX50_21220

9. 4a-hydroxytetrahydrobiopterin hydro-lyase (MNXR104802_c8_r)
   Dihydrobiopterin-c0 + H2O-c0 -> 4a-Hydroxytetrahydrobiopterin-c0  (c 8)
   Genes: HLX50_12195

10. 4a-hydroxytetrahydrobiopterin hydro-lyase (MNXR104802_c8)
   4a-Hydroxytetrahydrobiopterin-c0 -> Dihydrobiopterin-c0 + H2O-c0  (c 8)
   Genes: HLX50_02140 or HLX50_04245 or HLX50_08315